One subsystem of Path2Models BMID000000141025, a genome-scale metabolic model of Buchnera aphidicola subsp. Cinara cedri (strain Cc): 3 reactions and 3 genes.
The model assigns no subsystems; reactions are grouped by the KEGG pathway of their KEGG reaction, so a group may be only a fragment of its pathway. Arrows are two-way because the pipeline did not curate directions.

1. N-Formyl-L-methionine amidohydrolase, EC 3.5.1.31
   H2O + N-formyl-L-methioninate <-> formate + L-methionine zwitterion  (intracellular)
   Genes: MetaCyc_BU496_MONOMER

2. 5,10-Methylenetetrahydrofolate:glycine hydroxymethyltransferase, EC 2.1.2.1
   (6R)-5,10-methylenetetrahydrofolate + H2O + glycine <-> L-serine + (6S)-5,6,7,8-tetrahydrofolate  (intracellular)
   Genes: BCc_178 or MetaCyc_BU289_MONOMER

3. L-Serine:glyoxylate aminotransferase, EC 2.6.1.45
   L-serine + glyoxylate <-> glycine + 3-hydroxypyruvate  (intracellular)
   Genes: BCc_178

Subsystem: Glyoxylate and dicarboxylate metabolism